One subsystem of 376_genome (pavan-kumar-s/community_modelling), a genome-scale metabolic model of an organism or community that the file does not name: 7 reactions and 4 genes.

- H2O + L-Cysteine => Pyruvate + H+ + NH3 + H2S in the cytosol. L-Cysteine hydrogen-sulfide-lyase (deaminating; pyruvate-forming) (EC 4.4.1.13, 4.4.1.6, 4.4.1.8), encoded by NODE_1_1517987_1516686 or NODE_2_1080454_1079300 or NODE_6_289448_290605 or NODE_7_21179_22393. KEGG R00782; MetaNetX MNXR96994.
- H2O + L-Cystine <=> Pyruvate + NH3 + Thiocysteine in the cytosol. L-Cystine L-Cysteine-lyase (deaminating) (EC 4.4.1.13, 4.4.1.6, 4.4.1.8), encoded by NODE_1_1517987_1516686 or NODE_2_1080454_1079300 or NODE_6_289448_290605 or NODE_7_21179_22393. KEGG R02408; MetaNetX MNXR96943.
- H2O + Cystathionine => Pyruvate + NH3 + Homocysteine in the cytosol. Cystathionine L-homocysteine-lyase (deaminating) (EC 4.4.1.13, 4.4.1.6, 4.4.1.8), encoded by NODE_1_1517987_1516686 or NODE_2_1080454_1079300 or NODE_6_289448_290605 or NODE_7_21179_22393.
- H2O + Selenocystathionine => Pyruvate + NH3 + Selenohomocysteine in the cytosol. Selenocystathionine L-homocysteine-lyase (deaminating) (EC 4.4.1.13, 4.4.1.6, 4.4.1.8), encoded by NODE_1_1517987_1516686 or NODE_2_1080454_1079300 or NODE_6_289448_290605 or NODE_7_21179_22393. KEGG R04941; MetaNetX MNXR104316.
- H+ + H2O + S-Alkyl-L-cysteine => Pyruvate + NH3 + Alkyl thiol in the cytosol. S-Alkyl-L-cysteine alkylthiol-lyase (deaminating) (EC 4.4.1.13, 4.4.1.6, 4.4.1.8), encoded by NODE_1_1517987_1516686 or NODE_2_1080454_1079300 or NODE_6_289448_290605 or NODE_7_21179_22393. KEGG R02953; MetaNetX MNXR107849.
- H+ + H2O + S-Aryl-L-cysteine => Pyruvate + NH3 + RSH in the cytosol. RS-CH2-CH(NH3+)COO- thiol-lyase (deaminating) (EC 4.4.1.13, 4.4.1.6, 4.4.1.8), encoded by NODE_1_1517987_1516686 or NODE_2_1080454_1079300 or NODE_6_289448_290605 or NODE_7_21179_22393. KEGG R03528; MetaNetX MNXR108231.
- H2O + (2R)-2-azaniumyl-4-{[(2R)-2-azaniumyl-2-carboxylatoethyl]sulfanyl}butanoate => Pyruvate + NH3 + Homocysteine in the cytosol. L-cystathionine L-homocysteine-lyase (deaminating; pyruvate-forming) (EC 4.4.1.13, 4.4.1.6, 4.4.1.8), encoded by NODE_1_1517987_1516686 or NODE_2_1080454_1079300 or NODE_6_289448_290605 or NODE_7_21179_22393.

Subsystem: glucosinolate biosynthesis from phenylalanine